# Phosphatidylethanolamine Biosynthesis PE(20:1(11Z)/22:1(13Z)) (SMP0015453, PW016325)

Organism: Homo sapiens
Category: Metabolic

## Summary
Phosphatidylethanolamines (PE) are a class of phospholipids that incorporate a phosphoric acid headgroup into a diacylglycerol backbone. They are the second most abundant phospholipid in eukaryotic cell membranes, and contrary to phosphatidylcholine, it is concentrated with phosphatidylserine in the cell membrane's inner leaflet. In Homo sapiens, there exist two phosphatidylethanolamine biosynthesis pathways. In the visualization, all enzymes that are dark green in colour are membrane-localized. The first pathway synthesizes phosphatidylethanolamine from ethanolamine via the Kennedy pathway. First, the cytosol-localized enzyme choline/ethanolamine kinase catalyzes the conversion of choline into phosphocholine. Second, choline-phosphate cytidylyltransferase, localized to the endoplasmic reticulum membrane, catalyzes the conversion of phosphocholine to CDP-choline. Last, choline/ethanolaminephosphotransferase catalyzes phosphatidylcholine biosynthesis from CDP-choline. It requires either magnesium or manganese ions as cofactors. Phosphatidylethanolamine is also synthesized from phosphatidylserine at the mitochondrial inner membrane by phosphatidylserine decarboxylase. Phosphatidylserine, itself, is synthesized using a base-exchange reaction with phosphatidylcholine. This reaction is catalyzed by phosphatidylserine synthase which is located in the endoplasmic reticulum membrane.

## Reactions
1. PC(20:1(11Z)/22:1(13Z)) + L-Serine => PS(20:1(11Z)/22:1(13Z)) + Choline; catalyst: Phosphatidylserine synthase 1 (PTDSS1); EC 2.7.8.-
2. PS(20:1(11Z)/22:1(13Z)) => Carbon dioxide + PE(20:1(11Z)/22:1(13Z)); catalyst: Phosphatidylserine decarboxylase proenzyme (PISD)
3. Ethanolamine + Adenosine triphosphate => Adenosine diphosphate + Hydrogen Ion + O-Phosphoethanolamine; catalyst: Choline kinase alpha (CHKA); EC 2.7.1.82
4. Cytidine triphosphate + O-Phosphoethanolamine => CDP-Ethanolamine + Pyrophosphate; catalyst: Ethanolamine-phosphate cytidylyltransferase (PCYT2); EC 2.7.7.14
5. CDP-Ethanolamine + DG(20:1(11Z)/22:1(13Z)/0:0) => Cytidine monophosphate + PE(20:1(11Z)/22:1(13Z)); catalyst: Choline/ethanolaminephosphotransferase 1 (CEPT1)

## Linked pathways
Phosphatidylcholine Biosynthesis via PC(20:1(11Z)/22:1(13Z))

## Proteins
Phosphatidylserine synthase 1 (PTDSS1, P48651); Phosphatidylserine decarboxylase proenzyme (PISD, Q9UG56); Ethanolamine-phosphate cytidylyltransferase (PCYT2, Q99447); Choline/ethanolaminephosphotransferase 1 (CEPT1, Q9Y6K0); Choline kinase alpha (CHKA, P35790)

## Metabolites
Adenosine diphosphate; Adenosine triphosphate; CDP-Ethanolamine; Carbon dioxide; Choline; Cytidine monophosphate; Cytidine triphosphate; DG(20:1(11Z)/22:1(13Z)/0:0); Ethanolamine; Hydrogen Ion; L-Serine; O-Phosphoethanolamine; PC(20:1(11Z)/22:1(13Z)); PE(20:1(11Z)/22:1(13Z)); PS(20:1(11Z)/22:1(13Z)); Pyrophosphate

## References
PMID 22791820, PMID 10893425, PMID 19915674, PMID 1618328, PMID 16554811, PMID 15489334, PMID 9083101, PMID 14702039